A KEGG organism pathway
Organism: Campylobacter jejuni subsp. jejuni PT14 (Prokaryotes > Bacteria > Campylobacterota > Campylobacter)
Genes are placed on KEGG's reference pathway by orthology. The organism may not use every step.

## Reaction sequence 1
1. D-Fructose 6-phosphate => D-Glucosamine 6-phosphate. L-Glutamine + D-Fructose 6-phosphate <=> L-Glutamate + D-Glucosamine 6-phosphate (R00768, EC 2.6.1.16). Catalysed by glutamine---fructose-6-phosphate transaminase (isomerizing): A911_06635.
2. D-Glucosamine 6-phosphate <=> alpha-D-Glucosamine 1-phosphate. alpha-D-Glucosamine 1-phosphate <=> D-Glucosamine 6-phosphate (R02060, EC 5.4.2.10). Catalysed by phosphoglucosamine mutase: glmM (A911_01745).
3. alpha-D-Glucosamine 1-phosphate => N-Acetyl-alpha-D-glucosamine 1-phosphate. Acetyl-CoA + alpha-D-Glucosamine 1-phosphate <=> CoA + N-Acetyl-alpha-D-glucosamine 1-phosphate (R05332, EC 2.3.1.157). Catalysed by bifunctional UDP-N-acetylglucosamine pyrophosphorylase / glucosamine-1-phosphate N-acetyltransferase: glmU (A911_03980).
4. N-Acetyl-alpha-D-glucosamine 1-phosphate => UDP-N-acetyl-alpha-D-glucosamine. UTP + N-Acetyl-alpha-D-glucosamine 1-phosphate <=> Diphosphate + UDP-N-acetyl-alpha-D-glucosamine (R00416, EC 2.7.7.23). Catalysed by bifunctional UDP-N-acetylglucosamine pyrophosphorylase / glucosamine-1-phosphate N-acetyltransferase: glmU.
5. UDP-N-acetyl-alpha-D-glucosamine => UDP-N-acetyl-3-(1-carboxyvinyl)-D-glucosamine. Phosphoenolpyruvate + UDP-N-acetyl-alpha-D-glucosamine <=> UDP-N-acetyl-3-(1-carboxyvinyl)-D-glucosamine + Orthophosphate (R00660, EC 2.5.1.7). Catalysed by UDP-N-acetylglucosamine 1-carboxyvinyltransferase: A911_04165.
6. UDP-N-acetyl-3-(1-carboxyvinyl)-D-glucosamine => UDP-N-acetylmuramate. UDP-N-acetylmuramate + NAD+ <=> UDP-N-acetyl-3-(1-carboxyvinyl)-D-glucosamine + NADH + H+ (R03191, EC 1.3.1.98). Catalysed by UDP-N-acetylmuramate dehydrogenase: murB (A911_08075). Alternatively: UDP-N-acetylmuramate + NADP+ <=> UDP-N-acetyl-3-(1-carboxyvinyl)-D-glucosamine + NADPH + H+ (R03192, EC 1.3.1.98). Catalysed by UDP-N-acetylmuramate dehydrogenase: murB.

## Reaction sequence 2 (genes listed for only part of it)
1. alpha-D-Glucose => alpha-D-Glucose 6-phosphate. Reaction R01786 or R02189. No gene is listed for this step.
2. alpha-D-Glucose 6-phosphate <=> D-Glucose 1-phosphate. D-Glucose 1-phosphate <=> alpha-D-Glucose 6-phosphate (R00959, EC 5.4.2.2). Catalysed by phosphomannomutase / phosphoglucomutase: A911_06845.
3. D-Glucose 1-phosphate <=> UDP-glucose. UTP + D-Glucose 1-phosphate <=> Diphosphate + UDP-glucose (R00289, EC 2.7.7.9). Catalysed by UTP--glucose-1-phosphate uridylyltransferase: A911_07395.

## Further reactions
D-Mannose 6-phosphate <=> D-Mannose 1-phosphate (R01818, EC 5.4.2.8). Catalysed by phosphomannomutase / phosphoglucomutase: A911_06845.
UDP-glucose <=> UDP-alpha-D-galactose (R00291, EC 5.1.3.2). Catalysed by UDP-glucose 4-epimerase: A911_05480.
alpha-D-Glucose 6-phosphate <=> beta-D-Fructose 6-phosphate (R02740, EC 5.3.1.9). Catalysed by glucose-6-phosphate isomerase: A911_07390.
alpha-D-Glucose 6-phosphate <=> D-Fructose 6-phosphate (R13199, EC 5.3.1.9). Catalysed by glucose-6-phosphate isomerase: A911_07390.

Name of this pathway: Amino sugar and nucleotide sugar metabolism - Campylobacter jejuni subsp. jejuni PT14
KEGG pathway cjp00520
Class: Metabolism > Glycan biosynthesis and metabolism

## Modules complete in this genome
UDP-GlcNAc biosynthesis, prokaryotes, Fru-6P => UDP-GlcNAc (M00909)
UDP-MurNAc biosynthesis, Fru-6P => UDP-MurNAc (M00995)
